Path2Models BMID000000141214: Butanoate metabolism
Organism: Amoebophilus asiaticus (strain 5a2)
7 reactions and 6 genes.
The model assigns no subsystems; reactions are grouped by the KEGG pathway of their KEGG reaction, so a group may be only a fragment of its pathway. Arrows are two-way because the pipeline did not curate directions.

- H2O + crotonoyl-CoA(4-) <-> (R)-3-hydroxybutanoyl-CoA(4-) in the intracellular. (3R)-3-Hydroxybutanoyl-CoA hydro-lyase (EC 1.1.1.36, 4.2.1.55), encoded by Aasi_0328.
- H2O + crotonoyl-CoA(4-) <-> (S)-3-hydroxybutanoyl-CoA(4-) in the intracellular. (S)-3-Hydroxybutanoyl-CoA hydro-lyase (EC 4.2.1.-, 4.2.1.116, 4.2.1.17, 4.2.1.55), encoded by Aasi_0328.
- H(+) + butanoyl-CoA + NADPH <-> butanal + CoA + NADP(+) in the intracellular. butanal:NADP+ oxidoreductase (CoA-acylating) (EC 1.2.1.10, 1.2.1.57), no gene assigned.
- H(+) + butanal + NADPH <-> butan-1-ol + NADP(+) in the intracellular. R03545 (EC 1.1.1.-), no gene assigned.
- H(+) + 2 pyruvate <-> CO(2) + 2-acetyllactate in the intracellular. pyruvate:pyruvate acetaldehydetransferase (decarboxylating) (EC 2.2.1.6, 4.1.3.18), encoded by Aasi_0114.
- H(+) + CO(2) + reduced ferredoxin + acetyl-CoA(4-) <-> CoA + oxidized ferredoxin + pyruvate in the intracellular. pyruvate:ferredoxin 2-oxidoreductase (CoA-acetylating) (EC 1.2.7.-, 1.2.7.1), encoded by Aasi_0029 or Aasi_0435 or Aasi_0651 or Aasi_1605.
- CoA + pyruvate <-> acetyl-CoA(4-) + formate in the intracellular. Acetyl-CoA:formate C-acetyltransferase (EC 1.97.1.4, 2.3.1.54), encoded by Aasi_0029 or Aasi_0435 or Aasi_0651 or Aasi_1605.

Genes: Aasi_0114, Aasi_0328, Aasi_0029, Aasi_0435, Aasi_0651, Aasi_1605